1263756.3 (emmamglass/PATHGENN): Phenylalanine metabolism
Organism: Mycoplasmoides pneumoniae 54089
6 reactions and 5 genes.
The model file names no subsystems; reactions are grouped by the subsystem or pathway that their identifiers have in BiGG, VMH, KEGG or MetaCyc, so a group may be only a fragment of its pathway.
The model names genes by KEGG entries, such as ise:JBKA6_1391. These are probably homologs, not this organism's own genes.

1. 2-hydroxy-6-ketononotrienedioate hydrolase (rxn04604_c), EC 3.7.1.-, 3.7.1.14
   2-Hydroxy-6-ketononatrienedioate + H2O => Oxopent-4-enoate + H+ + Fumarate  (cytosol)
   Genes: ise:JBKA6_1391

2. 2-Hydroxy-6-Oxonona-2,4-Diene-1,9-Dioate Succinylhydrolase (rxn01895_c), EC 3.7.1.-, 3.7.1.14
   2-Hydroxy-6-oxonona-2,4-diene-1,9-dioate + H2O => Succinate + H+ + Oxopent-4-enoate  (cytosol)
   Genes: ise:JBKA6_1391

3. 2,3-Dehydroadipyl-Coa Hydratase (rxn37816_c), EC 4.2.1.17
   (3S)-3-Hydroxyadipyl-CoA <=> 5-Carboxy-2-pentenoyl-CoA + H2O  (cytosol)
   Genes: dex:HWD60_13890

4. 2-phenylacetamide amidohydrolase (rxn32389_c), EC 3.5.1.4
   2-Phenylacetamide + H2O + H+ <=> NH3 + PACT  (cytosol)
   Genes: lagg:B0E33_10030

5. Phenylacetate-Coa Ligase (rxn30045_c), EC 6.2.1.30
   CoA + PACT + ATP => Phenylacetyl-CoA + PPi + AMP + 2 H+  (cytosol)
   Genes: dba:Dbac_1405

6. Phenylalanine Transaminase (rxn38254_c), EC 2.6.1.1, 2.6.1.5, 2.6.1.57
   Phenylpyruvate + L-Glutamate <=> L-Phenylalanine + 2-Oxoglutarate  (cytosol)
   Genes: mdv:C5Q96_00430